# Cardiolipin Biosynthesis CL(a-13:0/a-13:0/a-13:0/i-20:0)[rac] (SMP0356190)

Organism: Homo sapiens
Category: Metabolite Pathway / Metabolic

## Reactions among these elements
1. Dihydroxyacetone phosphate + NADH => Glycerol 3-phosphate + NAD; catalyst: Glycerol-3-phosphate dehydrogenase [NAD(+)], cytoplasmic (GPD1)
2. Anteisotridecanoyl-CoA + Glycerol 3-phosphate => Coenzyme A + LysoPA(a-13:0/0:0); catalyst: Glycerol-3-phosphate acyltransferase (GPAM)
3. LysoPA(a-13:0/0:0) + Anteisotridecanoyl-CoA => PA(a-13:0/a-13:0) + Coenzyme A; catalyst: 1-Acyl-sn-glycerol-3-phosphate acyltransferase epsilon (AGPAT5)
4. Cytidine triphosphate + PA(a-13:0/a-13:0) => Pyrophosphate + CDP-DG(a-13:0/a-13:0); catalyst: Phosphatidate cytidylyltransferase 2 (CDS2)
5. CDP-DG(a-13:0/a-13:0) + Glycerol 3-phosphate => PGP(a-13:0/a-13:0) + Cytidine monophosphate; catalyst: CDP-diacylglycerol--glycerol-3-phosphate 3-phosphatidyltransferase, mitochondrial (PGS1)

## Proteins
Glycerol-3-phosphate dehydrogenase [NAD(+)], cytoplasmic (GPD1, P21695); 1-Acyl-sn-glycerol-3-phosphate acyltransferase epsilon (AGPAT5, Q9NUQ2); Phosphatidate cytidylyltransferase 2 (CDS2, O95674); CDP-diacylglycerol--glycerol-3-phosphate 3-phosphatidyltransferase, mitochondrial (PGS1, Q32NB8); Phosphatidylglycerophosphatase and protein-tyrosine phosphatase 1 (PTPMT1, Q8WUK0); Cardiolipin synthase (CRLS1, Q9UJA2); Glycerol-3-phosphate acyltransferase

## Genes in the diagram
GPAM

## Metabolites
Anteisotridecanoyl-CoA; CDP-DG(a-13:0/a-13:0); CDP-DG(a-13:0/i-20:0); Coenzyme A; Cytidine monophosphate; Cytidine triphosphate; Dihydroxyacetone phosphate; Glycerol 3-phosphate; Hydrogen Ion; LysoPA(a-13:0/0:0); NAD; NADH; PA(a-13:0/a-13:0); PG(16:0/16:0); PGP(a-13:0/a-13:0); Phosphate; Pyrophosphate; Water

## Description
Cardiolipin (CL) is an important component of the inner mitochondrial membrane where it constitutes about 20% of the total lipid composition. It is essential for the optimal function of numerous enzymes that are involved in mitochondrial energy metabolism (Wikipedia). Cardiolipin biosynthesis occurs mainly in the mitochondria, but there also exists an alternative synthesis route for CDP-diacylglycerol that takes place in the endoplasmic reticulum. This second route may supplement this pathway. All membrane-localized enzymes are coloured dark green in the image. First, dihydroxyacetone phosphate (or glycerone phosphate) from glycolysis is used by the cytosolic enzyme glycerol-3-phosphate dehydrogenase [NAD(+)] to synthesize sn-glycerol 3-phosphate. Second, the mitochondrial outer membrane enzyme glycerol-3-phosphate acyltransferase esterifies an acyl-group to the sn-1 position of sn-glycerol 3-phosphate to form 1-acyl-sn-glycerol 3-phosphate (lysophosphatidic acid or LPA). Third, the enzyme 1-acyl-sn-glycerol-3-phosphate acyltransferase converts LPA into phosphatidic acid (PA or 1,2-diacyl-sn-glycerol 3-phosphate) by esterifying an acyl-group to the sn-2 position of the glycerol backbone. PA is then transferred to the inner mitochondrial membrane to continue cardiolipin synthesis. Fourth, magnesium-dependent phosphatidate cytidylyltransferase catalyzes the conversion of PA into CDP-diacylglycerol. Fifth, CDP-diacylglycerol--glycerol-3-phosphate 3-phosphatidyltransferase synthesizes phosphatidylglycerophosphate (PGP). Sixth, phosphatidylglycerophosphatase and protein-tyrosine phosphatase dephosphorylates PGP to form phosphatidylglycerol (PG). Last, cardiolipin synthase catalyzes the synthesis of cardiolipin by transferring a phosphatidyl group from a second CDP-diacylglycerol to PG. It requires a divalent metal cation cofactor.

## References
PMID 16678169, PMID 21173190, PMID 22409430, PMID 16460752, PMID 24549054, PMID 7772607, PMID 14702039, PMID 17974005